Gut microbiome atlas model msp_0457: Vitamin B6 metabolism
Organism: Faecalibacterium prausnitzii 9 (metagenomic species pangenome msp_0457)
5 reactions.
The model file names no subsystems; reactions are grouped by the subsystem or pathway that their identifiers have in BiGG, VMH, KEGG or MetaCyc, so a group may be only a fragment of its pathway.

- ATP + Pyridoxal → ADP + Pyridoxal phosphate in the cytosol. ATP:pyridoxal 5'-phosphotransferase (EC 2.7.1.35), no gene assigned.
- ATP + Pyridoxol → ADP + Pyridoxine phosphate in the cytosol. ATP:pyridoxal 5'-phosphotransferase (EC 2.7.1.35), no gene assigned.
- ATP + PM → ADP + Pyridoxamine phosphate in the cytosol. ATP:pyridoxal 5'-phosphotransferase (EC 2.7.1.35), no gene assigned.
- 2-Oxoglutarate + 4-(Phosphonooxy)-threonine ⇌ L-Glutamate + 2-Oxo-3-hydroxy-4-phosphobutanoate in the cytosol. O-Phospho-4-hydroxy-L-threonine:2-oxoglutarate aminotransferase (EC 2.6.1.52), no gene assigned.
- H2O + 4-(Phosphonooxy)-threonine → Phosphate + H+ + 4-Hydroxy-L-threonine in the cytosol. O-Phospho-4-hydroxy-L-threonine phospho-lyase (adding water) (EC 4.2.3.1), no gene assigned.